Automatically generated from KEGG database (SysBioChalmers/RAVEN): Glycine, serine and threonine metabolism
Organism: an organism or community that the file does not name
75 reactions.

reaction | equation | compartment | EC | gene rule | PMID
R00582: O-phospho-L-serine phosphohydrolase | H2O + phosphoserine <-> Phosphate + L-Serine | several | 3.1.3.3 | - | -
R00220: L-serine ammonia-lyase | L-Serine <-> NH3 + Pyruvate | several | 4.3.1.17, 4.3.1.19 | - | -
R00221: D-serine ammonia-lyase | D-Serine <-> NH3 + Pyruvate | several | 4.3.1.18 | - | -
R00585: L-serine:pyruvate aminotransferase | Pyruvate + L-Serine <-> L-Alanine + Hydroxypyruvate | several | 2.6.1.51 | - | -
R00588: L-serine:glyoxylate aminotransferase | Glyoxalate + L-Serine <-> Glycine + Hydroxypyruvate | several | 2.6.1.45 | - | -
R00364: glycine:ferricytochrome-c oxidoreductase (deaminating) | H2O + Glycine + 2 Cytochrome c3+ <-> NH3 + Glyoxalate + 2 H+ + 2 Cytochrome c2+ | several | 1.4.2.1 | - | -
R00366: glycine:oxygen oxidoreductase (deaminating); | H2O + O2 + Glycine <-> NH3 + H2O2 + Glyoxalate | several | 1.4.3.3, 1.4.3.19 | - | -
R00372: glycine:2-oxoglutarate aminotransferase | 2-Oxoglutarate + Glycine <-> L-Glutamate + Glyoxalate | several | 2.6.1.4, 2.6.1.44, 2.6.1.- | - | -
R04173: 3-phosphoserine:2-oxoglutarate aminotransferase | 2-Oxoglutarate + phosphoserine <-> L-Glutamate + 3-Phosphonooxypyruvate | several | 2.6.1.52 | - | -
R06977: L-2,4-diaminobutyrate:2-oxoglutarate 4-aminotransferase | L-Glutamate + L-Aspartate4-semialdehyde <-> 2-Oxoglutarate + L-2,4-Diaminobutyrate | several | 2.6.1.76 | - | -
R08050: rxn07840 | O2 + 2-Oxoglutarate + Ectoine <-> CO2 + Succinate + 5-Hydroxyectoine | several | 1.14.11.55 | - | -
R06978: acetyl-CoA:L-2,4-diaminobutanoate N4-acetyltransferase | Acetyl-CoA + L-2,4-Diaminobutyrate <-> CoA + N-gamma-Acetyldiaminobutyrate | several | 2.3.1.178 | - | -
R06979: ectoine hydro-lyase | N-gamma-Acetyldiaminobutyrate <-> H2O + Ectoine | several | 4.2.1.108 | - | -
R09800: ectoine aminohydrolase | H2O + Ectoine <-> (2S)-2-acetamido-4-aminobutanoate | several | 3.5.4.44 | - | -
R09801: N2-acetyl-L-2,4-diaminobutanoate amidohydrolase | H2O + (2S)-2-acetamido-4-aminobutanoate <-> Acetate + L-2,4-Diaminobutyrate | several | 3.5.1.125 | - | -
R07650: L-2,4-diaminobutanoate carboxy-lyase | L-2,4-Diaminobutyrate <-> CO2 + 1,3-Propanediamine | several | 4.1.1.86 | - | -
R01513: 3-phospho-D-glycerate:NAD+ 2-oxidoreductase | NAD + 3-Phosphoglycerate <-> NADH + H+ + 3-Phosphonooxypyruvate | several | 1.1.1.95 | - | -
R00367: S-adenosyl-L-methionine:glycine N-methyltransferase | S-Adenosyl-L-methionine + Glycine <-> S-Adenosyl-homocysteine + Sarcosine | several | 2.1.1.20, 2.1.1.156, 2.1.1.162 | - | -
R01883: S-adenosyl-L-methionine:guanidinoacetate N-methyltransferase | S-Adenosyl-L-methionine + Glycocyamine <-> S-Adenosyl-homocysteine + Creatine | several | 2.1.1.2 | - | -
R07244: S-adenosyl-L-methionine:N,N-dimethylglycine N-methyltransferase | S-Adenosyl-L-methionine + Dimethylglycine <-> S-Adenosyl-homocysteine + BET | several | 2.1.1.157, 2.1.1.161, 2.1.1.162 | - | -
R10060: S-adenosyl-L-methionine:glycine N-methyltransferase [N,N-dimethylglycine-forming] | 2 S-Adenosyl-L-methionine + Glycine <-> 2 S-Adenosyl-homocysteine + Dimethylglycine | several | 2.1.1.156 | - | -
R10061: S-adenosyl-L-methionine:sarcosine N-methyltransferase [betaine-forming] | 2 S-Adenosyl-L-methionine + Sarcosine <-> 2 S-Adenosyl-homocysteine + BET | several | 2.1.1.157 | - | -
R02565: p-cumic alcohol:NAD+ oxidoreductase | H2O + NAD + Betaine aldehyde <-> NADH + 2 H+ + BET | several | 1.2.1.8 | - | -
R02566: p-cumic alcohol:NADP+ oxidoreductase | H2O + NADP + Betaine aldehyde <-> NADPH + 2 H+ + BET | several | 1.2.1.8 | - | -
R02821: trimethylaminoacetate:L-homosysteine S-methyltransferase | Homocysteine + BET <-> L-Methionine + Dimethylglycine | several | 2.1.1.5 | - | -
R01564: N,N-dimethylglycine,5,6,7,8-tetrahydrofolate:oxygen oxidoreductase (demethylating,5,10-methylenetetrahydrofolate-forming) | O2 + Tetrahydrofolate + Dimethylglycine <-> H2O2 + 5-10-Methylenetetrahydrofolate + Sarcosine | several | 1.5.3.10 | - | -
R00611: sarcosine:electron-transfer flavoprotein oxidoreductase (demethylating) | Tetrahydrofolate + Sarcosine + Electron-transferring flavoprotein <-> Glycine + 5-10-Methylenetetrahydrofolate + Reduced electron-transferring flavoprotein | several | 1.5.8.3 | - | -
R00371: acetyl-CoA:glycine C-acetyltransferase | Acetyl-CoA + Glycine <-> CoA + L-2-Amino-acetoacetate | several | 2.3.1.29 | - | -
R01465: L-threonine:NAD+ oxidoreductase | NAD + L-Threonine <-> NADH + H+ + L-2-Amino-acetoacetate | several | 1.1.1.103 | - | -
R10851: L-allo-threonine:NADP+ 3-oxidoreductase | NADP + L-Allothreonine <-> NADPH + H+ + L-2-Amino-acetoacetate | several | 1.1.1.381 | - | -
R03758: L-2-amino-3-oxobutanoate decarboxylation (spontaneous) | CO2 + Aminoacetone <-> L-2-Amino-acetoacetate | several | 1.1.1.381 | - | -
R00565: L-arginine:glycine amidinotransferase | Glycine + L-Arginine <-> Ornithine + Glycocyamine | several | 2.1.4.1 | - | -
R00610: sarcosine:oxygen oxidoreductase (demethylating) | H2O + O2 + Sarcosine <-> H2O2 + Glycine + Formaldehyde | several | 1.5.3.1 | - | -
R00751: L-threonine acetaldehyde-lyase (glycine-forming) | L-Threonine <-> Glycine + Acetaldehyde | several | 4.1.2.5, 4.1.2.48 | - | -
R00830: succinyl-CoA:glycine C-succinyltransferase (decarboxylating) | Glycine + Succinyl-CoA <-> CoA + CO2 + 5-Aminolevulinate | several | 2.3.1.37 | - | -
R00945: 5,10-methylenetetrahydrofolate:glycine hydroxymethyltransferase | H2O + Glycine + 5-10-Methylenetetrahydrofolate <-> L-Serine + Tetrahydrofolate | several | 2.1.2.1 | - | -
R00589: serine racemase | L-Serine <-> D-Serine | several | 5.1.1.10, 5.1.1.18 | - | -
R00891: L-serine hydro-lyase (adding hydrogen sulfide, L-cysteine-forming) | L-Serine + H2S <-> H2O + L-Cysteine | several | 4.2.1.22 | - | -
R01001: L-cystathionine cysteine-lyase (deaminating; 2-oxobutanoate-forming) | H2O + (2R)-2-azaniumyl-4-{[(2R)-2-azaniumyl-2-carboxylatoethyl]sulfanyl}butanoate <-> NH3 + L-Cysteine + 2-Oxobutyrate | several | 4.4.1.1 | - | -
R00996: L-threonine ammonia-lyase (2-oxobutanoate-forming) | L-Threonine <-> NH3 + 2-Oxobutyrate | several | 4.3.1.19 | - | -
R01290: L-serine hydro-lyase (adding homocysteine; L-cystathionine-forming) | L-Serine + Homocysteine <-> H2O + (2R)-2-azaniumyl-4-{[(2R)-2-azaniumyl-2-carboxylatoethyl]sulfanyl}butanoate | several | 4.2.1.22 | - | -
R01800: CDP-diacylglycerol:L-serine 3-phosphatidyltransferase | L-Serine + CDP-diacylglycerol <-> CMP + ps_BS | several | 2.7.8.8 | - | -
R02722: L-serine hydro-lyase [adding 1-C-(indol-3-yl)glycerol 3-phosphate; L-tryptophan and glyceraldehyde-3-phosphate-forming] | L-Serine + Indoleglycerol phosphate <-> H2O + L-Tryptophan + Glyceraldehyde3-phosphate | several | 4.2.1.20 | - | -
R01565: N,N-dimethylglycine,5,6,7,8-tetrahydrofolate:electron-transferflavoprotein oxidoreductase (demethylating,5,10-methylenetetrahydrofolate-forming) | Tetrahydrofolate + Dimethylglycine + Electron-transferring flavoprotein <-> 5-10-Methylenetetrahydrofolate + Sarcosine + Reduced electron-transferring flavoprotein | several | 1.5.8.4 | - | -
R04125: [protein]-S8-aminomethyldihydrolipoyllysine:tetrahydrofolate aminomethyltransferase (ammonia-forming) | Tetrahydrofolate + S-Aminomethyldihydrolipoylprotein <-> NH3 + 5-10-Methylenetetrahydrofolate + Dihydrolipolprotein | several | 2.1.2.10 | - | -
R12967: sarcosine,5,6,7,8-tetrahydrofolate:O2 oxidoreductase (demethylating,5,10-methylenetetrahydrofolate-forming) | O2 + Tetrahydrofolate + Sarcosine <-> H2O2 + Glycine + 5-10-Methylenetetrahydrofolate | several | 1.5.3.24 | - | -
R03425: glycine:lipoylprotein oxidoreductase (decarboxylating and acceptor-aminomethylating) | Glycine + Lipoylprotein <-> CO2 + S-Aminomethyldihydrolipoylprotein | several | 1.4.4.2 | - | -
R06171: L-allo-threonine acetaldehyde-lyase (glycine-forming) | L-Allothreonine <-> Glycine + Acetaldehyde | several | 4.1.2.48, 4.1.2.49 | - | -
R13029: sarcosine:ferredoxin oxidoreductase (demethylating) | H2O + 2 Oxidizedferredoxin + Sarcosine <-> Glycine + Formaldehyde + 2 H+ + 2 Reducedferredoxin | several | 1.5.7.3 | - | -
R13016: glycine betaine,NADH:oxygen oxidoreductase (demethylating) | NADH + O2 + H+ + BET <-> H2O + NAD + Formaldehyde + Dimethylglycine | several | 1.14.13.251 | - | -
R13028: N,N-dimethylglycine:ferredoxin oxidoreductase (demethylating) | H2O + 2 Oxidizedferredoxin + Dimethylglycine <-> Formaldehyde + 2 H+ + 2 Reducedferredoxin + Sarcosine | several | 1.5.7.3 | - | -
R07409: choline,reduced-ferredoxin:oxygen oxidoreductase | O2 + 2 H+ + Choline + 2 Reducedferredoxin <-> 2 H2O + 2 Oxidizedferredoxin + Betaine aldehyde | several | 1.14.15.7 | - | -
R01022: choline:oxygen 1-oxidoreductase | O2 + Choline <-> H2O2 + Betaine aldehyde | several | 1.1.3.17 | - | -
R01025: choline:acceptor 1-oxidoreductase | A + Choline <-> AH2 + Betaine aldehyde | several | 1.1.99.1 | - | -
R08211: betaine aldehyde:oxygen oxidoreductase | H2O + O2 + Betaine aldehyde <-> H2O2 + BET | several | 1.1.3.17 | - | -
R12787: glycine betaine:[Co(I) glycine betaine-specific corrinoid protein] Co-methyltransferase | BET + Corrinoid <-> Dimethylglycine + Methylcorrinoid | several | 2.1.1.376 | - | -
R08557: choline dehydrogenase | NAD + Choline <-> NADH + H+ + Betaine aldehyde | several | 1.1.1.1 | - | -
R08558: rxn12191 | NADP + Choline <-> NADPH + H+ + Betaine aldehyde | several | 1.1.1.1 | - | -
R01566: creatine amidinohydrolase | H2O + Creatine <-> Urea + Sarcosine | several | 3.5.3.3 | - | -
R03815: dihydrolipoylprotein:NAD+ oxidoreductase | NAD + Dihydrolipolprotein <-> NADH + H+ + Lipoylprotein | several | 1.8.1.4 | - | -
R01388: D-glycerate:NAD+ 2-oxidoreductase | NAD + Glycerate <-> NADH + H+ + Hydroxypyruvate | several | 1.1.1.26, 1.1.1.29, 1.1.1.81 | - | -
R01392: D-glycerate:NADP+ 2-oxidoreductase | NADP + Glycerate <-> NADPH + H+ + Hydroxypyruvate | several | 1.1.1.79, 1.1.1.81 | - | -
R01771: ATP:L-homoserine O-phosphotransferase | ATP + L-Homoserine <-> ADP + O-Phospho-L-homoserine | several | 2.7.1.39 | - | -
R01466: O-phospho-L-homoserine phosphate-lyase (adding water;L-threonine-forming) | H2O + O-Phospho-L-homoserine <-> Phosphate + L-Threonine | several | 4.2.3.1 | - | -
R01773: L-homoserine:NAD+ oxidoreductase | NAD + L-Homoserine <-> NADH + H+ + L-Aspartate4-semialdehyde | several | 1.1.1.3 | - | -
R01775: L-homoserine:NADP+ oxidoreductase | NADP + L-Homoserine <-> NADPH + H+ + L-Aspartate4-semialdehyde | several | 1.1.1.3 | - | -
R02291: L-aspartate-4-semialdehyde:NADP+ oxidoreductase (phosphorylating) | NADP + Phosphate + L-Aspartate4-semialdehyde <-> NADPH + H+ + 4-Phospho-L-aspartate | several | 1.2.1.11 | - | -
R00480: ATP:L-aspartate 4-phosphotransferase | ATP + L-Aspartate <-> ADP + 4-Phospho-L-aspartate | several | 2.7.2.4 | - | -
R09805: L-aspartate-4-semialdehyde:NAD+ oxidoreductase | H2O + NAD + L-Aspartate4-semialdehyde <-> NADH + L-Aspartate + H+ | several | 1.2.1.- | - | -
R03759: (R)-1-aminopropan-2-ol:NAD+ oxidoreductase | NAD + 1-Aminopropan-2-ol <-> NADH + H+ + Aminoacetone | several | 1.1.1.75 | - | -
R02529: aminoacetone:oxygen oxidoreductase(deaminating) | H2O + O2 + Aminoacetone <-> NH3 + H2O2 + 2-Oxopropanal | several | 1.4.3.4, 1.4.3.21 | - | -
R01511: D-glycerate-3-phosphate phosphohydrolase | H2O + 3-Phosphoglycerate <-> Phosphate + Glycerate | several | 3.1.3.38 | - | -
R01514: ATP:(R)-glycerate 3-phosphotransferase | ATP + Glycerate <-> ADP + 3-Phosphoglycerate | several | 2.7.1.31 | - | -
R01518: D-phosphoglycerate 2,3-phosphomutase | 2-Phospho-D-glycerate <-> 3-Phosphoglycerate | several | 5.4.2.11, 5.4.2.12 | - | -
R08572: ATP:(R)-glycerate 2-phosphotransferase | ATP + Glycerate <-> ADP + 2-Phospho-D-glycerate | several | 2.7.1.165 | - | -